Inositol phosphate metabolism in Helicobacter pylori Hp H 18
Subsystem of AGORA2 Helicobacter pylori Hp H 18, a genome-scale metabolic model of Helicobacter pylori Hp H 18, version 2.01. It holds 3 reactions and 4 genes.
Reactions are grouped by the subsystem they have in other AGORA2 strains.

1. Inositol-1, 4, 5-Trisphosphate 3-Kinase (MI145PK)
   ATP + 1D-myo-inositol 1,4,5-trisphosphate(6-) → ADP + H+ + 1D-myo-inositol 1,3,4,5-tetrakisphosphate(8-)  (cytoplasm)
   Genes: WP_000833893.1 or AYS30_RS02165
   MetaNetX MNXR101564

2. myo-Inositol-hexakisphosphate 6-phosphohydrolase (MINOHPPH)
   H2O + myo-inositol hexakisphosphate(12-) ⇌ myo-inositol 1,3,4,5,6-pentakisphosphate(10-) + phosphate  (cytoplasm)
   Genes: AYS30_RS04155

3. ATP:1-phosphatidyl-1D-myo-inositol-4-phosphate 5-phosphotransferase (PMIPPT)
   ATP + 1-phosphatidyl-1D-myo-inositol 4-phosphate(3-) ⇌ ADP + H+ + phosphatidylinositol 4,5-bisphosphate  (cytoplasm)
   Genes: WP_001164299.1

Genes: WP_000833893.1, AYS30_RS02165, AYS30_RS04155, WP_001164299.1